# Taurine and hypotaurine metabolism - Riemerella anatipestifer CH3
KEGG pathway rat00430
Organism: Riemerella anatipestifer CH3 (Prokaryotes > Bacteria > Bacteroidota > Riemerella)
Derived from the reference map by orthology, which does not show that the pathway is active here.
Class: Metabolism > Metabolism of other amino acids

## Reactions
- Taurine => 5-L-Glutamyl-taurine. (5-L-Glutamyl)-peptide + Taurine <=> Peptide + 5-L-Glutamyl-taurine (R01687, EC 2.3.2.2). Catalysed by gamma-glutamyltranspeptidase / glutathione hydrolase: M949_0056.
- L-Alanine <=> Pyruvate. L-Alanine + NAD+ + H2O <=> Pyruvate + Ammonia + NADH + H+ (R00396, EC 1.4.1.1). Catalysed by alanine dehydrogenase: M949_0387.
